Primary bile acid biosynthesis in Companilactobacillus farciminis
Subsystem of Lactobacillus farciminis strain CNCM-I-3699-R (Tjmoutinho/Lactobacillus), a genome-scale metabolic model of Companilactobacillus farciminis. It holds 6 reactions and 3 genes.
The model file names no subsystems; reactions are grouped by the subsystem or pathway that their identifiers have in BiGG, VMH, KEGG or MetaCyc, so a group may be only a fragment of its pathway.

1. chenodeoxycholoyltaurine amidohydrolase (rxn02796_c), EC 3.5.1.24, 3.5.1.74
   H2O + Taurochenodeoxycholate <=> Taurine + Chenodiol  (cytosol)
   Genes: 1612_._28_._peg_._1950

2. Taurocholate amidohydrolase (rxn02015_c), EC 3.5.1.24
   H2O + Taurocholate <=> Taurine + Cholate  (cytosol)
   Genes: 1612_._28_._peg_._1950

3. Glycocholate amidohydrolase (rxn04068_c), EC 3.5.1.24
   H2O + Glycocholate <=> Glycine + Cholate  (cytosol)
   Genes: 1612_._28_._peg_._1950

4. Glycochenodeoxycholate amidohydrolase (rxn02795_c), EC 3.5.1.24
   H2O + Glycochenodeoxycholate <=> Glycine + Chenodiol  (cytosol)
   Genes: 1612_._28_._peg_._1950

5. 3alpha,7alpha,12alpha-trihydroxy-5beta-cholanoyl-CoA:propanoyl-CoA C-acyltransferase (rxn02639_c), EC 2.3.1.176
   Propionyl-CoA + Choloyl-CoA <=> CoA + 3alpha,7alpha,12alpha-Trihydroxy-5beta-24-oxocholestanoyl-CoA  (cytosol)
   Genes: 1612_._28_._peg_._57 or 1612_._28_._peg_._978

6. Propanoyl-CoA:acetyl-CoA C-acyltransferase (rxn14138_c), EC 2.3.1.176
   Propionyl-CoA + Chenodeoxycholoyl-CoA <=> CoA + 3alpha,7alpha-Dihydroxy-5beta-24-oxocholestanoyl-CoA  (cytosol)
   Genes: 1612_._28_._peg_._57 or 1612_._28_._peg_._978

Genes: 1612_._28_._peg_._1950, 1612_._28_._peg_._57, 1612_._28_._peg_._978